Anaplerotic Reactions in Escherichia coli O25:H4 (genome 2067421.3)
Subsystem of BiGGr 2067421_3, a genome-scale metabolic model of Escherichia coli O25:H4 (genome 2067421.3). It holds 7 reactions and 10 genes.
The model file names no subsystems; reactions are grouped by the subsystem or pathway that their identifiers have in BiGG, VMH, KEGG or MetaCyc, so a group may be only a fragment of its pathway.

1. Isocitrate lyase (ICL), EC 4.1.3.1
   isocitrate(3-) => glyoxylate + succinate(2-)  (cytosol)
   Genes: MGNJPJKJ_04519

2. malate synthase (MALS), EC 2.3.3.9
   acetyl-CoA(4-) + glyoxylate + H2O => coenzyme A(4-) + hydron + (S)-malate(2-)  (cytosol)
   Genes: MGNJPJKJ_04520 or MGNJPJKJ_00753
   Rhea 18181

3. malic enzyme (NAD) (ME1), EC 1.1.1.38, 1.1.1.39
   (S)-malate(2-) + NAD(1-) => CO2 + NADH(2-) + pyruvate  (cytosol)
   Genes: MGNJPJKJ_02376
   Rhea 12653

4. malic enzyme (NADP) (ME2), EC 1.1.1.40
   (S)-malate(2-) + NADP(3-) => CO2 + NADPH(4-) + pyruvate  (cytosol)
   Genes: MGNJPJKJ_01327
   Rhea 18253

5. inorganic triphosphatase (PPA2), EC 3.6.1.25
   H2O + triphosphate(4-) => hydron + phosphate + diphosphate(3-)  (cytosol)
   Genes: MGNJPJKJ_01298 or MGNJPJKJ_01091 or MGNJPJKJ_00655
   Rhea 14157

6. phosphoenolpyruvate carboxykinase (PPCK), EC 4.1.1.49
   ATP(4-) + oxaloacetate(2-) => ADP(3-) + CO2 + phosphonatoenolpyruvate  (cytosol)
   Genes: MGNJPJKJ_00319
   Rhea 18617

7. phosphoenolpyruvate carboxylase (PPC), EC 4.1.1.31
   CO2 + H2O + phosphonatoenolpyruvate => hydron + oxaloacetate(2-) + phosphate  (cytosol)
   Genes: MGNJPJKJ_04580